Path2Models BMID000000140729: Lysine degradation
Organism: Methanococcus maripaludis (strain C6 / ATCC BAA-1332)
2 reactions and 3 genes.
The model assigns no subsystems; reactions are grouped by the KEGG pathway of their KEGG reaction, so a group may be only a fragment of its pathway. Arrows are two-way because the pipeline did not curate directions.

- CoA + acetoacetyl-CoA(4-) ⇌ 2 acetyl-CoA(4-) in the intracellular. Acetyl-CoA:acetyl-CoA C-acetyltransferase (EC 2.3.1.16, 2.3.1.9), encoded by MmarC6_1460. KEGG R00238.
- L-lysinium(1+) ⇌ (3S)-3,6-diammoniohexanoate in the intracellular. L-Lysine 2,3-aminomutase (EC 5.4.3.2), encoded by MmarC6_1795 or MetaCyc_GHN2_1842_MONOMER. KEGG R00461.